Carnitine shuttle (cytosolic) in Homo sapiens
Subsystem of blankName (saracardoso/Metabolic_Models), a genome-scale metabolic model of Homo sapiens. It holds 56 reactions and 3 genes.

reaction | equation | compartment | EC | gene rule | PMID
MAR02591 | CoA + O-acetylcarnitine -> acetyl-CoA + L-carnitine | cytosol | 2.3.1.21 | CPT1A or CPT1C or CPT1B | 14598172, 2351134, 6361812, 8132483 Closed in the default model.
MAR00159 | butyryl-CoA + L-carnitine <-> CoA + O-butanoylcarnitine | cytosol | 2.3.1.21 | CPT1A or CPT1C or CPT1B | 12133002, 4475632, 5810070
MAR02594 | CoA + O-propanoylcarnitine <-> L-carnitine + propanoyl-CoA | cytosol | 2.3.1.21 | CPT1A or CPT1C or CPT1B | 12133002, 4475632, 5810070
MAR02599 | CoA + malonyl-carnitin <-> L-carnitine + malonyl-CoA | cytosol | 2.3.1.21 | CPT1A or CPT1C or CPT1B | 1735445, 1988962, 2355017, 6361812, 7892212
MAR02602 | CoA + dodecanoylcarnitine <-> lauroyl-CoA + L-carnitine | cytosol | 2.3.1.21 | CPT1A or CPT1C or CPT1B | -
MAR02605 | CoA + tridecanoylcarnitine <-> L-carnitine + tridecanoyl-CoA | cytosol | 2.3.1.21 | CPT1A or CPT1C or CPT1B | -
MAR02611 | (9E)-tetradecenoyl-CoA + L-carnitine <-> CoA + tetradecenoylcarnitine(5) | cytosol | 2.3.1.21 | CPT1A or CPT1C or CPT1B | -
MAR02614 | (7Z)-tetradecenoyl-CoA + L-carnitine <-> CoA + tetradecenoylcarnitine(7) | cytosol | 2.3.1.21 | CPT1A or CPT1C or CPT1B | -
MAR02620 | 5-tetradecenoyl-CoA + L-carnitine <-> CoA + tetradecenoylcarnitine(9) | cytosol | 2.3.1.21 | CPT1A or CPT1C or CPT1B | -
MAR02623 | CoA + pentadecanoylcarnitine <-> L-carnitine + pentadecanoyl-CoA | cytosol | 2.3.1.21 | CPT1A or CPT1C or CPT1B | -
MAR02633 | 7-hexadecenoyl-CoA + L-carnitine <-> CoA + hexadecenoylcarnitine(9) | cytosol | 2.3.1.21 | CPT1A or CPT1C or CPT1B | -
MAR02636 | CoA + palmitoleoyl-carnitine <-> L-carnitine + palmitoleoyl-CoA | cytosol | 2.3.1.21 | CPT1A or CPT1C or CPT1B | 1735445, 1988962, 2355017, 6361812, 7892212
MAR02642 | CoA + heptadecanoylcarnitine <-> heptadecanoyl-CoA + L-carnitine | cytosol | 2.3.1.21 | CPT1A or CPT1C or CPT1B | -
MAR02648 | (10Z)-heptadecenoyl-CoA + L-carnitine <-> CoA + heptadecenoylcarnitine(7) | cytosol | 2.3.1.21 | CPT1A or CPT1C or CPT1B | -
MAR02651 | 9-heptadecenoyl-CoA + L-carnitine <-> CoA + heptadecenoylcarnitine(8) | cytosol | 2.3.1.21 | CPT1A or CPT1C or CPT1B | -
MAR02654 | CoA + stearoylcarnitine <-> L-carnitine + stearoyl-CoA | cytosol | 2.3.1.21 | CPT1A or CPT1C or CPT1B | -
MAR02657 | (13Z)-octadecenoyl-CoA + L-carnitine <-> CoA + octadecenoylcarnitine(5) | cytosol | 2.3.1.21 | CPT1A or CPT1C or CPT1B | -
MAR02660 | CoA + octadecenoylcarnitine(7) <-> cis-vaccenoyl-CoA + L-carnitine | cytosol | 2.3.1.21 | CPT1A or CPT1C or CPT1B | -
MAR02663 | CoA + L-oleoylcarnitine <-> L-carnitine + oleoyl-CoA | cytosol | 2.3.1.21 | CPT1A or CPT1C or CPT1B | 1735445, 1988962, 2355017, 6361812, 7892212
MAR02666 | (9E)-octadecenoyl-CoA + L-carnitine <-> (9E)-octadecenoylcarnitine + CoA | cytosol | 2.3.1.21 | CPT1A or CPT1C or CPT1B | -
MAR02669 | (7Z)-octadecenoyl-CoA + L-carnitine <-> CoA + octadecenoylcarnitine(11) | cytosol | 2.3.1.21 | CPT1A or CPT1C or CPT1B | -
MAR02672 | (6Z,9Z)-octadecadienoyl-CoA + L-carnitine <-> (6Z,9Z)-octadecadienoylcarnitine + CoA | cytosol | 2.3.1.21 | CPT1A or CPT1C or CPT1B | -
MAR02675 | CoA + nonadecanoylcarnitine <-> L-carnitine + nonadecanoyl-CoA | cytosol | 2.3.1.21 | CPT1A or CPT1C or CPT1B | -
MAR02678 | CoA + eicosanoylcarnitine <-> eicosanoyl-CoA + L-carnitine | cytosol | 2.3.1.21 | CPT1A or CPT1C or CPT1B | -
MAR02681 | (13Z)-eicosenoyl-CoA + L-carnitine <-> CoA + eicosenoylcarnitine(7) | cytosol | 2.3.1.21 | CPT1A or CPT1C or CPT1B | -
MAR02684 | (11Z)-eicosenoyl-CoA + L-carnitine <-> CoA + eicosenoylcarnitine(9) | cytosol | 2.3.1.21 | CPT1A or CPT1C or CPT1B | -
MAR02687 | 9-eicosenoyl-CoA + L-carnitine <-> CoA + eicosenoylcarnitine(11) | cytosol | 2.3.1.21 | CPT1A or CPT1C or CPT1B | -
MAR02690 | (8Z,11Z)-eicosadienoyl-CoA + L-carnitine <-> (8Z,11Z)-eicosadienoylcarnitine + CoA | cytosol | 2.3.1.21 | CPT1A or CPT1C or CPT1B | -
MAR02693 | (5Z,8Z,11Z)-eicosatrienoyl-CoA + L-carnitine <-> (5Z,8Z,11Z)-eicosatrienoylcarnitine + CoA | cytosol | 2.3.1.21 | CPT1A or CPT1C or CPT1B | -
MAR02699 | CoA + heneicosanoylcarnitine <-> heneicosanoyl-CoA + L-carnitine | cytosol | 2.3.1.21 | CPT1A or CPT1C or CPT1B | -
MAR02702 | CoA + docosanoylcarnitine <-> docosanoyl-CoA + L-carnitine | cytosol | 2.3.1.21 | CPT1A or CPT1C or CPT1B | -
MAR02705 | (13Z)-docosenoyl-CoA + L-carnitine <-> CoA + docosenoylcarnitine | cytosol | 2.3.1.21 | CPT1A or CPT1C or CPT1B | -
MAR02708 | (11Z)-docosenoyl-CoA + L-carnitine <-> CoA + docosenoylcarnitine(11) | cytosol | 2.3.1.21 | CPT1A or CPT1C or CPT1B | -
MAR02711 | CoA + octadecatrienoylcarnitine <-> L-carnitine + linolenoyl-CoA | cytosol | 2.3.1.21 | CPT1A or CPT1C or CPT1B | -
MAR02714 | (6Z,9Z,12Z,15Z)-octadecatetraenoyl-CoA + L-carnitine <-> (6Z,9Z,12Z,15Z)-octadecatetraenoylcarnitine + CoA | cytosol | 2.3.1.21 | CPT1A or CPT1C or CPT1B | -
MAR02717 | (8Z,11Z,14Z,17Z)-eicosatetraenoyl-CoA + L-carnitine <-> (8Z,11Z,14Z,17Z)-eicosatetraenoylcarnitine + CoA | cytosol | 2.3.1.21 | CPT1A or CPT1C or CPT1B | -
MAR02720 | (5Z,8Z,11Z,14Z,17Z)-eicosapentaenoyl-CoA + L-carnitine <-> (5Z,8Z,11Z,14Z,17Z)-eicosapentaenoylcarnitine + CoA | cytosol | 2.3.1.21 | CPT1A or CPT1C or CPT1B | -
MAR02726 | (7Z,10Z,13Z,16Z,19Z)-docosapentaenoyl-CoA + L-carnitine <-> (7Z,10Z,13Z,16Z,19Z)-docosapentaenoylcarnitine + CoA | cytosol | 2.3.1.21 | CPT1A or CPT1C or CPT1B | -
MAR02730 | (4Z,7Z,10Z,13Z,16Z,19Z)-docosahexaenoyl-CoA + L-carnitine <-> CoA + docosahexaenoylcarnitine | cytosol | 2.3.1.21 | CPT1A or CPT1C or CPT1B | -
MAR02733 | (11Z,14Z,17Z)-eicosatrienoyl-CoA + L-carnitine <-> (11Z,14Z,17Z)-eicosatrienoylcarnitine + CoA | cytosol | 2.3.1.21 | CPT1A or CPT1C or CPT1B | -
MAR02736 | 13,16,19-docosatrienoyl-CoA + L-carnitine <-> 13,16,19-docosatrienoylcarnitine + CoA | cytosol | 2.3.1.21 | CPT1A or CPT1C or CPT1B | -
MAR02739 | 10,13,16,19-docosatetraenoyl-CoA + L-carnitine <-> 10,13,16,19-docosatetraenoylcarnitine + CoA | cytosol | 2.3.1.21 | CPT1A or CPT1C or CPT1B | -
MAR02746 | CoA + gamma-linolenoylcarnitine <-> gamma-linolenoyl-CoA + L-carnitine | cytosol | 2.3.1.21 | CPT1A or CPT1C or CPT1B | -
MAR02752 | CoA + eicosatrienoylcarnitine <-> dihomo-gamma-linolenoyl-CoA + L-carnitine | cytosol | 2.3.1.21 | CPT1A or CPT1C or CPT1B | -
MAR02755 | arachidonyl-carnitine + CoA <-> arachidonyl-CoA + L-carnitine | cytosol | 2.3.1.21 | CPT1A or CPT1C or CPT1B | 1735445, 1988962, 2355017, 6361812, 7892212
MAR02759 | (7Z,10Z,13Z,16Z)-docosatetraenoyl-CoA + L-carnitine <-> CoA + ocosatetraenoylcarnitine | cytosol | 2.3.1.21 | CPT1A or CPT1C or CPT1B | -
MAR02762 | (4Z,7Z,10Z,13Z,16Z)-docosapentaenoyl-CoA + L-carnitine <-> (4Z,7Z,10Z,13Z,16Z)-docosapentaenoylcarnitine + CoA | cytosol | 2.3.1.21 | CPT1A or CPT1C or CPT1B | -
MAR02768 | (11Z,14Z)-eicosadienoyl-CoA + L-carnitine <-> CoA + eicosadienoylcarnitine | cytosol | 2.3.1.21 | CPT1A or CPT1C or CPT1B | -
MAR02771 | (13Z,16Z)-docosadienoyl-CoA + L-carnitine <-> (13Z,16Z)-docosadienoylcarnitine + CoA + H+ | cytosol | 2.3.1.21 | CPT1A or CPT1C or CPT1B | -
MAR02774 | 10,13,16-docosatrienoyl-CoA + L-carnitine <-> 10,13,16-docosatrienoylcarnitine + CoA | cytosol | 2.3.1.21 | CPT1A or CPT1C or CPT1B | -
MAR02877 | 12,15,18,21-tetracosatetraenoyl-CoA + L-carnitine <-> 12,15,18,21-tetracosatetraenoylcarnitine + CoA | cytosol | 2.3.1.21 | CPT1A or CPT1C or CPT1B | -
MAR03032 | CoA + L-octanoylcarnitine <-> L-carnitine + octanoyl-CoA | cytosol | 2.3.1.21 | CPT1A or CPT1C or CPT1B | 1735445, 1988962, 2355017, 6361812, 7892212
MAR03521 | 4(R),8-dimethyl-nonanoyl-CoA + L-carnitine <-> 4,8-dimethylnonanoylcarnitine + CoA | cytosol | - | - | -
MAR02608 | CoA + tetradecanoylcarnitine -> L-carnitine + myristoyl-CoA | cytosol | 2.3.1.21 | CPT1A or CPT1C or CPT1B | - Closed in the default model.
MAR02626 | CoA + L-palmitoylcarnitine -> L-carnitine + palmitoyl-CoA | cytosol | 2.3.1.21 | CPT1A or CPT1C or CPT1B | 1735445, 1988962, 2355017, 6361812, 7892212, 14517221, 9691089, 11790793, 14711372, 11356169, 9344464 Closed in the default model.
MAR02742 | CoA + linoleic-carnitine -> L-carnitine + linoleoyl-CoA | cytosol | 2.3.1.21 | CPT1A or CPT1C or CPT1B | 1735445, 1988962, 2355017, 6361812, 7892212 Closed in the default model.